lane122s000601_bin.9.p (franciscozorrilla/soil_auxo): Pentose phosphate pathway
Organism: an organism or community that the file does not name
4 reactions and 4 genes.
The model file names no subsystems; reactions are grouped by the subsystem or pathway that their identifiers have in BiGG, VMH, KEGG or MetaCyc, so a group may be only a fragment of its pathway.

reaction | equation | compartment | EC | gene rule | PMID
Ribose-5-phosphate isomerase | Alpha-D-Ribose 5-phosphate <=> D-Ribulose 5-phosphate | cytosol | 5.3.1.6 | NODE_269_length_2007_cov_1_323834_2 | -
Transketolase | Alpha-D-Ribose 5-phosphate + D-Xylulose 5-phosphate <=> Glyceraldehyde 3-phosphate + Sedoheptulose 7-phosphate | cytosol | 2.2.1.1 | NODE_26_length_5991_cov_2_052080_2 or (NODE_26_length_5991_cov_2_052080_2 and NODE_26_length_5991_cov_2_052080_3) | -
Transaldolase | Glyceraldehyde 3-phosphate + Sedoheptulose 7-phosphate <=> D-Erythrose 4-phosphate + D-Fructose 6-phosphate | cytosol | 2.2.1.2 | NODE_26_length_5991_cov_2_052080_4 | -
Transketolase | D-Erythrose 4-phosphate + D-Xylulose 5-phosphate <=> D-Fructose 6-phosphate + Glyceraldehyde 3-phosphate | cytosol | 2.2.1.1 | NODE_26_length_5991_cov_2_052080_2 or (NODE_26_length_5991_cov_2_052080_2 and NODE_26_length_5991_cov_2_052080_3) | -